Streptomycin biosynthesis in an organism or community that the file does not name
Subsystem of gapfilled_cpd11463_c0 (C-CoMP-STC/GEM-mit1002), a genome-scale metabolic model of an organism or community that the file does not name. It holds 6 reactions and 7 genes.
The model file names no subsystems; reactions are grouped by the subsystem or pathway that their identifiers have in BiGG, VMH, KEGG or MetaCyc, so a group may be only a fragment of its pathway.

1. dTTP:alpha-D-glucose-1-phosphate thymidylyltransferase, EC 2.7.7.24
   Glucose-1-phosphate + TTP -> PPi + dTDPglucose  (cytosol)
   Genes: 3444

2. dTDPglucose 4,6-hydro-lyase, EC 4.2.1.46
   dTDPglucose -> H2O + dTDP-4-oxo-6-deoxy-D-glucose  (cytosol)
   Genes: 2737 or 3441

3. dTDP-4-dehydro-6-deoxy-D-glucose 3,5-epimerase, EC 5.1.3.13
   dTDP-4-oxo-6-deoxy-D-glucose <-> dTDP-4-oxo-L-rhamnose  (cytosol)
   Genes: 3443

4. dTDP-6-deoxy-L-mannose:NADP+ 4-oxidoreductase, EC 1.1.1.133
   NADP + dTDP-rhamnose <-> NADPH + H+ + dTDP-4-oxo-L-rhamnose  (cytosol)
   Genes: 3442

5. 1D-myo-Inositol 3-phosphate phosphohydrolase, EC 3.1.3.25
   H2O + Inositol 3-phosphate -> Phosphate + L-Inositol  (cytosol)
   Genes: 2709

6. ATP:D-glucose 6-phosphotransferase, EC 2.7.1.1, 2.7.1.2
   ATP + D-Glucose -> ADP + H+ + D-glucose-6-phosphate  (cytosol)
   Genes: 2321